Nucleotide sugar metabolism in Staphylococcus epidermidis NIHLM088
Subsystem of AGORA2 Staphylococcus epidermidis NIHLM088, a genome-scale metabolic model of Staphylococcus epidermidis NIHLM088, version 2.01. It holds 4 reactions and 7 genes.

- CDP-3,6-dideoxy-D-glucose <-> CDP-3,6-dideoxy-D-mannose in the cytosol. CDP-3,6-dideoxy-D-glucose 2-epimerase, encoded by HMPREF9994_RS02325 or wecB.
- ADP + D-Glucose 1-phosphate + H+ <-> ADP alpha-D-glucoside(2-) + phosphate in the cytosol. ADP:glucose-1-phosphate adenylyltransferase, encoded by sat.
- ADP + H+ + alpha-D-Ribose 5-phosphate <-> ADPribose + phosphate in the cytosol. ADP:D-ribose-5-phosphate adenylyltransferase, encoded by HMPREF9994_RS10005 or tagD.
- ATP + alpha-D-Ribose 5-phosphate <-> ADP + H+ + D-Ribose 1,5-bisphosphate in the cytosol. ATP:D-ribose-5-phosphate 1-phosphotransferase, encoded by HMPREF9994_RS02285 or WP_002494683.1.

Genes: HMPREF9994_RS02325, wecB, sat, HMPREF9994_RS10005, tagD, HMPREF9994_RS02285, WP_002494683.1